EMBL GEMs Selenomonas sputigena ATCC 35185: Vitamins and Cofactor Biosynthesis
Organism: Selenomonas sputigena ATCC 35185
10 reactions and 7 genes.
The model file names no subsystems; reactions are grouped by the subsystem or pathway that their identifiers have in BiGG, VMH, KEGG or MetaCyc, so a group may be only a fragment of its pathway.

- Chorismate + H+ + IMP + Phosphoenolpyruvate => CO2 + 2 Phosphate + Pyruvate + Futalosine in the cytosol. Futalosine synthase, encoded by WP_006192651.1.
- H2O + Futalosine => Hypoxanthine + De-hypoxanthine futalosine in the cytosol. Futalosine hydrolase (EC 3.2.2.26), no gene assigned.
- 2 S-Adenosyl-L-methionine + 2 Flavodoxin reduced + De-hypoxanthine futalosine => 2 5'-Deoxyadenosine + 2 Flavodoxin semi oxidized + 2 L-Methionine + Cyclic de-hypoxanthine futalosine in the cytosol. Dehypoxanthinylfutalosine cyclase, encoded by WP_006192507.1 or WP_006193757.1.
- Cyclic de-hypoxanthine futalosine => 1,4-Dihydroxy-2-naphthoate + D-Glyceraldehyde in the cytosol. 1,4-dihydroxy-6-naphthoate synthase, no gene assigned.
- 4-Amino-5-hydroxymethyl-2-methylpyrimidine + CTP => 4-Amino-2-methyl-5-phosphomethylpyrimidine + CDP + H+ in the cytosol. Hydroxymethylpyrimidine kinase (CTP), encoded by WP_013740465.1.
- 4-Amino-5-hydroxymethyl-2-methylpyrimidine + UTP => 4-Amino-2-methyl-5-phosphomethylpyrimidine + H+ + UDP in the cytosol. Hydroxymethylpyrimidine kinase (UTP), encoded by WP_013740465.1.
- 4-Amino-5-hydroxymethyl-2-methylpyrimidine + GTP => 4-Amino-2-methyl-5-phosphomethylpyrimidine + GDP + H+ in the cytosol. Hydroxymethylpyrimidine kinase (GTP), encoded by WP_013740465.1.
- D-4'-Phosphopantothenate + CTP + L-Cysteine => N-((R)-4-Phosphopantothenoyl)-L-cysteine + CDP + H+ + Phosphate in the cytosol. Phosphopantothenate-cysteine ligase (EC 6.3.2.5), encoded by WP_006191408.1.
- 2 S-Adenosyl-L-methionine + Coproporphyrinogen III + 2 NADPH + 2 Ferredoxin (oxidized form 4:2) => 2 CO2 + 2 5'-Deoxyadenosine + 2 H+ + 2 L-Methionine + 2 NADP+ + Protoporphyrinogen IX + 2 Ferredoxin (reduced form 4:2) in the cytosol. Oxygen Independent coproporphyrinogen-III oxidase, encoded by WP_013740956.1.
- 2-C-methyl-D-erythritol 2,4-cyclodiphosphate + H+ + Ferredoxin (reduced form 4:2) => 1-hydroxy-2-methyl-2-(E)-butenyl 4-diphosphate + H2O + Ferredoxin (oxidized form 4:2) in the cytosol. 2C-methyl-D-erythritol 2,4 cyclodiphosphate dehydratase, encoded by WP_006191855.1.

Genes: WP_013740956.1, WP_006192507.1, WP_006193757.1, WP_006192651.1, WP_013740465.1, WP_006191855.1, WP_006191408.1